One subsystem of Path2Models BMID000000142510, a genome-scale metabolic model of Simiduia agarivorans (strain DSM 21679 / JCM 13881 / BCRC 17597 / SA1): 9 reactions and 9 genes.
The model assigns no subsystems; reactions are grouped by the KEGG pathway of their KEGG reaction, so a group may be only a fragment of its pathway. Arrows are two-way because the pipeline did not curate directions.

1. Hydrogen selenide:NADP+ oxidoreductase, EC 1.8.1.2, 1.8.1.9
   2 H(+) + 3 H2O + 3 NADP(+) + hydrogen selenide <=> 5 H(+) + selenous acid + 3 NADPH  (intracellular)
   Genes: M5M_03105
   KEGG R03596

2. ATP:selenide, water phosphotransferase, EC 2.7.9.3
   H2O + ATP + hydrogen selenide <=> H(+) + selenophosphate + AMP + phosphate  (intracellular)
   Genes: M5M_11070
   KEGG R03595

3. L-selenocysteine selenide-lyase (L-alanine-forming), EC 4.4.1.16
   H(+) + L-alanine zwitterion + an oxidized electron acceptor + hydrogen selenide <=> AH2 + L-selenocysteine zwitterion  (intracellular)
   Genes: M5M_04735
   KEGG R03599

4. ATP:selenate adenylyltransferase, EC 2.7.7.4
   2 H(+) + selenic acid + ATP <=> 2 H(+) + diphosphate(3-) + adenosine 5'-phosphoselenate  (intracellular)
   Genes: M5M_02585 or M5M_02590
   KEGG R04929

5. Selenomethionine:tRNAMet ligase (AMP-forming), EC 6.1.1.10
   diphosphate(3-) + AMP + Sem-tRNA(Met) <=> L-selenomethionine + ATP + tRNA(Met)  (intracellular)
   Genes: M5M_07455
   KEGG R04773

6. Selenomethionine methanethiol-lyase (deaminating), EC 4.4.1.1, 4.4.1.11
   NH4(+) + 2-oxobutanoate + methylselenol <=> L-selenomethionine + H2O  (intracellular)
   Genes: M5M_10785
   KEGG R04770

7. 5-methyltetrahydropteroyltri-L-glutamate:L-selenohomocysteine Se-methyltransferase, EC 2.1.1.13, 2.1.1.14
   5 H(+) + L-selenomethionine + tetrahydropteroyltri-L-glutamate(4-) <=> 5 H(+) + selenohomocysteine + 5-methyltetrahydropteroyltri-L-glutamate(4-)  (intracellular)
   Genes: M5M_02155 or M5M_13485
   KEGG R09365

8. Se-methyl-L-selenocysteine methaneselenol-lyase (deaminating; pyruvate-forming), EC 4.4.1.16
   H2O + Se-methyl-L-selenocysteine zwitterion <=> NH4(+) + pyruvate + methylselenol  (intracellular)
   Genes: M5M_04735
   KEGG R09366

9. methaneselenol:NADP+ oxidoreductase, EC 1.8.1.9
   2 H2O + 2 NADP(+) + methylselenol <=> 2 H(+) + Methylselenic acid + 2 NADPH  (intracellular)
   Genes: M5M_03105
   KEGG R09372

Genes: M5M_03105, M5M_11070, M5M_10785, M5M_07455, M5M_04735, M5M_02585, M5M_02590, M5M_02155, M5M_13485

Subsystem: Selenocompound metabolism